Folate biosynthesis in Bordetella bronchialis
Subsystem of 463025.4 (emmamglass/ProbioticsAndWomensHealth), a genome-scale metabolic model of Bordetella bronchialis. It holds 17 reactions and 18 genes.
The model file names no subsystems; reactions are grouped by the subsystem or pathway that their identifiers have in BiGG, VMH, KEGG or MetaCyc, so a group may be only a fragment of its pathway.
Identifiers like bbro:BAU06_08550 are KEGG genes, often of other species, which seem to stand in for this genome's matching genes.

1. Gtp 8,9-Hydrolase, EC 3.5.4.16
   H2O + GTP → Formamidopyrimidine nucleoside triphosphate + H+  (cytosol)
   Genes: bbro:BAU06_08550 or bbro:BAU06_17250 or tam:Theam_0231

2. Formamidopyrimidine Nucleoside Triphosphate Amidohydrolase, EC 3.5.4.16
   H2O + Formamidopyrimidine nucleoside triphosphate ⇌ 2,5-Diaminopyrimidine nucleoside triphosphate + Formate + H+  (cytosol)
   Genes: bbro:BAU06_08550 or bbro:BAU06_17250 or tam:Theam_0231

3. 2,5-Diaminopyrimidine Nucleoside Triphosphate Mutase, EC 3.5.4.16
   2,5-Diaminopyrimidine nucleoside triphosphate ⇌ 2,5-Diamino-6-(5'-triphosphoryl-3',4'-trihydroxy-2'-oxopentyl)- amino-4-oxopyrimidine  (cytosol)
   Genes: bbro:BAU06_08550 or bbro:BAU06_17250 or tam:Theam_0231

4. 2-Amino-4-Hydroxy-6-(Erythro-1,2,3-Trihydroxypropyl) Dihydropteridine Triphosphate Hydrolase, EC 3.5.4.16
   2,5-Diamino-6-(5'-triphosphoryl-3',4'-trihydroxy-2'-oxopentyl)- amino-4-oxopyrimidine → 7,8-Dihydroneopterin 3'-triphosphate + H2O  (cytosol)
   Genes: bbro:BAU06_08550 or bbro:BAU06_17250 or tam:Theam_0231

5. 2-Amino-4-Hydroxy-6-(Erythro-1,2,3-Trihydroxypropyl) Dihydropteridine Triphosphate Lyase, EC 4.2.3.12
   7,8-Dihydroneopterin 3'-triphosphate ⇌ Triphosphate + 6-Pyruvoyltetrahydropterin  (cytosol)
   Genes: bbro:BAU06_15175

6. 7,8-Dihydroneopterin 3'-Triphosphate Acetaldehyde-Lyase (6-Carboxy-5,6,7,8-Tetrahydropterin And Triphosphate-Forming), EC 4.1.2.50
   H2O + 7,8-Dihydroneopterin 3'-triphosphate ⇌ 2-amino-4-oxo-3,4,5,6,7,8-hexahydropteridine-6-carboxylate + H+ + Acetaldehyde + Triphosphate  (cytosol)
   Genes: bbro:BAU06_15175

7. 6-Lactoyl-5,6,7,8-tetrahydropterin:NADP+ 2'-oxidoreductase, EC 1.1.1.153, 1.1.1.220
   6-Lactoyl-5,6,7,8-tetrahydropterin + NADP ⇌ NADPH + H+ + 6-Pyruvoyltetrahydropterin  (cytosol)
   Genes: hoh:Hoch_4302

8. 2-Amino-4-Hydroxy-6-(Erythro-1,2,3-Trihydroxypropyl) Dihydropteridine Triphosphate Phosphohydrolase (Alkaline Optimum), EC 3.1.3.1
   3 H2O + 7,8-Dihydroneopterin 3'-triphosphate → Dihydroneopterin + 3 Phosphate + 2 H+  (cytosol)
   Genes: bba:Bd3653 or bbro:BAU06_05640

9. Dihydroneopterin Aldolase, EC 4.1.2.25
   Dihydroneopterin ⇌ Glycolaldehyde + 6-hydroxymethyl dihydropterin  (cytosol)
   Genes: bbro:BAU06_23705

10. 2-amino-4-hydroxy-6-hydroxymethyldihydropteridine diphosphokinase, EC 2.7.6.3
   6-hydroxymethyl dihydropterin + ATP ⇌ AMP + 2-Amino-4-hydroxy-6-hydroxymethyl-7-8-dihydropteridinediphosphate + 2 H+  (cytosol)
   Genes: bbro:BAU06_06050

11. (2-amino-4-hydroxy-7,8-dihydropteridin-6-yl)methyl-diphosphate:4-aminobenzoate 2-amino-4-hydroxydihydropteridine-6-methenyltransferase, EC 2.5.1.15
   ABEE + 2-Amino-4-hydroxy-6-hydroxymethyl-7-8-dihydropteridinediphosphate → PPi + Dihydropteroate  (cytosol)
   Genes: bbro:BAU06_06245

12. 7,8-dihydrofolate synthetase, EC 6.3.2.12, 6.3.2.17
   Dihydropteroate + ATP + L-Glutamate → ADP + Phosphate + H+ + Dihydrofolate  (cytosol)
   Genes: bbro:BAU06_11570

13. 2-Amino-4-hydroxy-6-hydroxymethyl-7,8-dihydropteridine:4-, EC 2.5.1.15
   ABEE + 6-hydroxymethyl dihydropterin ⇌ H2O + Dihydropteroate  (cytosol)
   Genes: bbro:BAU06_06245

14. Aminodeoxychorismate Synthase, EC 2.6.1.85
   Chorismate + L-Glutamine ⇌ ADC + L-Glutamate  (cytosol)
   Genes: salb:XNR_5862 or roa:Pd630_LPD03332 or bbro:BAU06_05330

15. Aminodeoxychorismate Lyase, EC 4.1.3.38
   ADC → ABEE + Pyruvate + H+  (cytosol)
   Genes: bbro:BAU06_05325

16. Molybdenum Cofactor Biosynthesis Protein 1, EC 4.1.99.18
   H2O + GTP → 8-amino-2,12,12-trihydroxy-4,4a,5a,6,9,10,11,11a,12,12a-decahydro-[1,3,2]dioxaphosphinino[4',5':5,6]pyrano[3,2-g]pteridine 2-oxide + PPi + H+  (cytosol)
   Genes: bbro:BAU06_21805 or ard:AXF14_01275

17. 7-carboxy-7-carbaguanine:ammonia ligase (ADP-forming), EC 6.3.4.20
   2-amino-4-oxo-4,7-dihydro-3H-pyrrolo[2,3-d]pyrimidine-5-carboxylate + ATP + NH3 → 7-Cyano-7-deazaguanine + H2O + ADP + Phosphate + H+  (cytosol)
   Genes: bbro:BAU06_01830